C3M06 (sirno/niche_expansion_data): Glycine, serine and threonine metabolism
Organism: an organism or community that the file does not name
6 reactions and 3 genes.
The model file names no subsystems; reactions are grouped by the subsystem or pathway that their identifiers have in BiGG, VMH, KEGG or MetaCyc, so a group may be only a fragment of its pathway.

1. Betaine-aldehyde dehydrogenase, EC 1.2.1.8
   Betaine aldehyde + H2O + NAD+ → Glycine betaine + 2 H+ + NADH  (cytosol)
   Genes: SEED_fig_6666666_289278_peg_657

2. Betaine-homocysteine S-methyltransferase, EC 2.1.1.5
   Glycine betaine + L-Homocysteine → L-Methionine + N,N-Dimethylglycine  (cytosol)

3. DMGDH
   FAD + H2O + N,N-Dimethylglycine ⇌ FADH2 + Formaldehyde + Sarcosine  (cytosol)

4. Glycine-cleavage complex, EC 1.4.4.2
   Glycine + H+ + Lipoylprotein → CO2 + S Aminomethyldihydrolipoylprotein  (cytosol)
   Genes: SEED_fig_6666666_289278_peg_1366

5. Dihydrolipoamide dehydrogenase
   NAD+ + Dihydrolipoyl carrier protein LarG → H+ + NADH + Lipoyl carrier protein LarG  (cytosol)
   Genes: SEED_fig_6666666_289278_peg_1321

6. 2-Oxobutanoate dehydrogenase, cytosolic
   2-Oxobutanoate + CoA + NAD+ → CO2 + NADH + Propanoyl-CoA  (cytosol)
   Genes: SEED_fig_6666666_289278_peg_1321